# Sulfur relay system - Hydrogenophaga sp. RAC07
KEGG pathway hyr04122
Organism: Hydrogenophaga sp. RAC07 (Prokaryotes > Bacteria > Betaproteobacteria > Hydrogenophaga)
Projected from a reference pathway through KEGG orthologs, so not all of it need apply to this organism.
Only part of this genome's gene assignments is listed here.
Class: Genetic Information Processing > Folding, sorting and degradation

## Interactions and regulation (reference wiring, genes placed by orthology)
* iscS activates BSY239_3846 [TST]/BSY239_890 [TST].
* iscS activates BSY239_496 [tusA].
* moaD binds BSY239_611 [moeB].
* moaD activates BSY239_2045 [MOCS2B].
* iscS activates BSY239_611 [moeB].

## Genes
* trmU (BSY239_3872): tRNA (5-methylaminomethyl-2-thiouridylate)-methyltransferase [K00566; EC 2.8.1.13]
* BSY239_3846: rhodanese-like domain protein [K01011; EC 2.8.1.1, 2.8.1.2]
* BSY239_890: rhodanese-like domain protein [K01011; EC 2.8.1.1, 2.8.1.2]
* thiS (BSY239_816): sulfur carrier protein [K03154]
* BSY239_2045: moaE family protein [K03635; EC 2.8.1.12]
* moaD (BSY239_2046): sulfur-carrier protein [K03636]
* moaC (BSY239_4190): molybdenum cofactor biosynthesis protein C [K03637; EC 4.6.1.17]
* moaA (BSY239_1608): molybdenum cofactor biosynthesis protein A [K03639; EC 4.1.99.22]
* BSY239_2309: molybdenum cofactor synthesis domain protein [K03831; EC 2.7.7.75]
* BSY239_496: sulfurtransferase TusA family protein [K04085; EC 2.8.1.-]
* iscS (BSY239_1993): cysteine desulfurase IscS [K04487; EC 2.8.1.7]
* BSY239_611: thiF family protein [K21029; EC 2.7.7.80]
